YL2 (AGStecher/OMM12-Resource): thioredoxin pathway
Organism: Bifidobacterium animalis
3 reactions and 2 genes.

1. NADPH:oxidized-thioredoxin oxidoreductase, EC 1.8.1.9, 1.6.4.5
   H+ + NADPH + trdox → NADP + trdrd  (cytosol)
   Genes: QQQ90138_1 or QQQ90969_1

2. L-cysteine,glutathione:NADP+ oxidoreductase (disulfide-forming), EC 1.8.1.9, 1.6.4.5
   NADPH + S-Glutathionyl-L-cysteine → NADP + GSH + L-Cysteine  (cytosol)
   Genes: QQQ90138_1 or QQQ90969_1

3. methaneselenol:NADP+ oxidoreductase, EC 1.8.1.9, 1.6.4.5
   2 H+ + 2 NADPH + Methylselenic acid → 2 H2O + 2 NADP + Methaneselenol  (cytosol)
   Genes: QQQ90138_1 or QQQ90969_1

Genes: QQQ90138_1, QQQ90969_1